One subsystem of EMBL GEMs Selenomonas ruminantium AB3002, a genome-scale metabolic model of Selenomonas ruminantium AB3002: 10 reactions and 10 genes.
The model file names no subsystems; reactions are grouped by the subsystem or pathway that their identifiers have in BiGG, VMH, KEGG or MetaCyc, so a group may be only a fragment of its pathway.

reaction | equation | compartment | EC | gene rule | PMID
Phosphoribosylpyrophosphate synthetase | ATP + Alpha-D-Ribose 5-phosphate <=> AMP + H+ + 5-Phospho-alpha-D-ribose 1-diphosphate | cytosol | 2.7.6.1 | WP_029543894.1 | -
ATP phosphoribosyltransferase | ATP + 5-Phospho-alpha-D-ribose 1-diphosphate => Diphosphate + 1-(5-Phosphoribosyl)-ATP | cytosol | 2.4.2.17 | WP_029544077.1 | -
Phosphoribosyl-ATP pyrophosphatase | H2O + 1-(5-Phosphoribosyl)-ATP => H+ + Diphosphate + 1-(5-Phosphoribosyl)-AMP | cytosol | 3.6.1.31 | WP_029544031.1 | -
Phosphoribosyl-AMP cyclohydrolase | H2O + 1-(5-Phosphoribosyl)-AMP => 1-(5-Phosphoribosyl)-5-[(5-phosphoribosylamino)methylideneamino]imidazole-4-carboxamide | cytosol | 3.5.4.19 | WP_029544031.1 | -
1-(5-phosphoribosyl)-5-[(5-phosphoribosylamino)methylideneamino)imidazole-4-carboxamide isomerase | 1-(5-Phosphoribosyl)-5-[(5-phosphoribosylamino)methylideneamino]imidazole-4-carboxamide <=> 5-[(5-phospho-1-deoxyribulos-1-ylamino)methylideneamino]-1-(5-phosphoribosyl)imidazole-4-carboxamide | cytosol | 5.3.1.16 | WP_029544071.1 | -
Imidazole-glycerol-3-phosphate synthase | L-Glutamine + 5-[(5-phospho-1-deoxyribulos-1-ylamino)methylideneamino]-1-(5-phosphoribosyl)imidazole-4-carboxamide => 5-Amino-1-(5-Phospho-D-ribosyl)imidazole-4-carboxamide + D-erythro-1-(Imidazol-4-yl)glycerol 3-phosphate + L-Glutamate + H+ | cytosol | 4.1.3.- | WP_029544033.1 or WP_029544073.1 or (WP_029544033.1 and WP_029544073.1) | -
Imidazoleglycerol-phosphate dehydratase | D-erythro-1-(Imidazol-4-yl)glycerol 3-phosphate => H2O + 3-(Imidazol-4-yl)-2-oxopropyl phosphate | cytosol | 4.2.1.19 | WP_029544074.1 | -
Histidinol-phosphate transaminase | L-Glutamate + 3-(Imidazol-4-yl)-2-oxopropyl phosphate => 2-Oxoglutarate + L-Histidinol phosphate | cytosol | 2.6.1.9 | WP_029541782.1 | -
Histidinol-phosphatase | H2O + L-Histidinol phosphate => L-Histidinol + Phosphate | cytosol | 3.1.3.15 | WP_029540932.1 | -
Histidinol dehydrogenase | H2O + L-Histidinol + 2 NAD+ => 3 H+ + L-Histidine + 2 NADH | cytosol | 1.1.1.23 | WP_029544075.1 | -

Genes: WP_029544077.1, WP_029544075.1, WP_029540932.1, WP_029541782.1, WP_029544033.1, WP_029544073.1, WP_029544074.1, WP_029544031.1, WP_029544071.1, WP_029543894.1

Subsystem: Histidine metabolism